KBase model GCF_000494755.1: Glycerolipid metabolism
Organism: Actinoplanes friuliensis DSM 7358
4 reactions and 26 genes.
The model file names no subsystems; reactions are grouped by the subsystem or pathway that their identifiers have in BiGG, VMH, KEGG or MetaCyc, so a group may be only a fragment of its pathway.

1. ATP:glycerol 3-phosphotransferase (rxn00615_c0), EC 2.7.1.30
   ATP + Glycerol <=> ADP + H+ + Glycerol-3-phosphate  (cytosol)
   Genes: AFR_RS27575 and AFR_RS27560
   KEGG R00847

2. Glycerol:NAD+ oxidoreductase (rxn00763_c0), EC 1.1.1.-, 1.1.1.1, 1.1.1.21
   NAD + Glycerol <=> NADH + H+ + D-Glyceraldehyde  (cytosol)
   Genes: AFR_RS39170 and AFR_RS08705 and AFR_RS38210 and AFR_RS12710 and AFR_RS15195 and AFR_RS15430 and AFR_RS09775 and AFR_RS26030 and AFR_RS33475 and AFR_RS25490 and AFR_RS23100 and AFR_RS12815
   KEGG R01036

3. D-Glyceraldehyde:NAD+ oxidoreductase (rxn01286_c0), EC 1.2.1.3
   H2O + NAD + D-Glyceraldehyde => NADH + 2 H+ + Glycerate  (cytosol)
   Genes: AFR_RS39690 and AFR_RS16695 and AFR_RS39175 and AFR_RS12670 and AFR_RS19495 and AFR_RS05765 and AFR_RS39695 and AFR_RS17045 and AFR_RS35825 and AFR_RS05755
   KEGG R01752

4. ATP:glycerone phosphotransferase (rxn00744_c0), EC 2.7.1.29
   ATP + Glycerone <=> ADP + H+ + Glycerone-phosphate  (cytosol)
   Genes: AFR_RS23390 and AFR_RS08595
   KEGG R01011